Reactions with no subsystem in Citrobacter portucalensis (part 4 of 4)
Subsystem of Citrobacter_portucalensis_Metacyc (JunGeng/Microbiota-D3), a genome-scale metabolic model of Citrobacter portucalensis. It holds 844 reactions and 992 genes.

- ⇌. L-valine exporter, encoded by WP_003825969.1 or WP_048236632.1.
- ATP + H2O → ADP + H+ + phosphate in the system. transport of L-aspartate (EC 7.4.2.1), encoded by gltL or gltI or LY264_RS02240 or gltJ or WP_008784624.1 or WP_032944786.1 or WP_048214691.1 or WP_079934214.1.
- ⇌. transport of D-serine, encoded by WP_008786019.1. PMID 4574696, 1097389.
- ⇌. L-threonine:H+ antiport;L-threonine:H+ antiporter, encoded by rhtB or rhtC or rhtA.
- →. decanoate efflux pump, encoded by WP_003831044.1 or acrB or WP_095533102.1.
- (2R,3S)-3-isopropylmalate ⇌ (2S)-2-isopropylmalate in the system. (2S)-2-isopropylmalate hydro-lyase (2-isopropylmaleate-forming);AT2G43090.1 (EC 4.2.1.33), encoded by leuD or leuC.
- ⇌. bicozamycin:H+ antiporter, encoded by LY264_RS08405 or WP_048235417.1 or WP_079933978.1.
- ⇌. glycine betaine:H+ symporter, encoded by proP or WP_079934409.1.
- ⇌. L-isoleucine:H+ antiport, encoded by yjeH.
- ⇌. acetate:cation symporter, encoded by actP.
- →. transport of ferric citrate, encoded by WP_003024507.1 or WP_003833357.1 or exbD or WP_079934879.1.
- →. Zn2+ transporter, encoded by zupT.
- →. Mg2+ transporter, encoded by corA.
- →. guanine transport, encoded by ghxP.
- ⇌. transport of malate, encoded by dctA.
- (S)-dihydroorotate + Menaquinones → MQH2 + orotate in the system. dihydroorotate dehydrogenase (MQ) (EC 1.3.5.2), encoded by pyrD.
- ⇌. diffusion of glyceraldehyde, encoded by pduF or WP_003825195.1.
- ⇌. methyl-alpha-D-galactpyranoside transport, encoded by WP_079934337.1 or WP_079934359.1 or WP_079934407.1 or WP_079935049.1.
- GDP-4-dehydro-alpha-D-rhamnose + NADPH + H+ → GDP-beta-L-fucose + NADP+ in the system. GDP-4-keto-6-deoxymannose-3,5-epimerase-4-reductase;GDP-L-fucose synthase (EC 1.1.1.271), encoded by WP_079934510.1.
- ⇌. xanthine:H+ symporter XanQ;xanthine:H+ symporter XanP, encoded by WP_003024026.1.
- ATP + H2O → ADP + H+ + phosphate in the system. taurine ABC transporter, encoded by tauA or WP_008783891.1 or WP_079935129.1.
- ⇌. transport of 3-hydroxy-trans-cinnamate, encoded by WP_032945353.1 or WP_079934536.1 or WP_079935125.1.
- ATP + H2O → ADP + H+ + phosphate in the system. putrescine/spermidine ABC transporter;transport of putresince, encoded by fbpC or potC or potD or potF or WP_003831665.1 or potA or potI or WP_032669186.1 or WP_032943032.1 or WP_079934664.1.
- →. transport of cobinamide, encoded by WP_003024507.1 or WP_003833357.1 or exbD or WP_079935052.1.
- ⇌. spermidine:H+ antiport, encoded by WP_008784712.1 or WP_079934004.1.
- ⇌. transport of 3-(3-hydroxyphenyl)propionate, encoded by WP_032945353.1 or WP_079934536.1 or WP_079935125.1.
- ⇌. guanidinium:H+ antiporter, encoded by sugE.
- ⇌. serine/threonine:Na+ symporter, encoded by WP_071445961.1.
- →. novobiocin efflux pump, encoded by WP_008785211.1 or WP_020996658.1 or WP_079934519.1 or WP_095533102.1.
- ⇌. dequalinium:H+ antiporter, encoded by LY264_RS16425.
- ATP + H2O → ADP + H+ + phosphate in the system. ferric coprogen ABC transporter, encoded by WP_003825870.1 or WP_008784582.1 or WP_048235959.1 or WP_079934978.1 or WP_079934979.1 or WP_095533150.1.
- ⇌. guanosine:H+ antiporter, encoded by WP_008786516.1.
- →. O-acetyl-L-serine exporter;export of O-acetyl-L-serine, encoded by WP_032943417.1 or WP_079935361.1.
- DNA-deoxycytidine-dimer + hn → 2 Cytidine-In-Single-Stranded-DNAs in the system. deoxyribodipyrimidine photolyase (EC 4.1.99.3), encoded by WP_079934616.1.
- DNA-thymidine-dimer + hn → 2 DNA-thymidines in the system. deoxyribodipyrimidine photolyase (EC 4.1.99.3), encoded by WP_079934616.1.
- ⇌. L-glutamate:H+ symporter, encoded by WP_003833882.1 or gltP or WP_079934625.1.
- ⇌. uracil:H+ symporter;uracil:H+ symporter UraA, encoded by uraA.
- →. transport of maltose, encoded by WP_032943348.1 or WP_079934276.1.
- ⇌. pantothenate:Na+ symporter, encoded by WP_020996361.1.
- ⇌. (S)-lactate transporter, encoded by WP_003827332.1 or WP_079934441.1.
- ⇌. choline:H+ antiporter, encoded by LY264_RS13610.
- ⇌. Fe2+:H+ antiporter, encoded by fieF.
- ATP + H2O → ADP + H+ + phosphate in the system. vitamin B12 ABC transporter, encoded by WP_003030567.1 or WP_079933931.1 or WP_079933933.1 or WP_079933960.1 or WP_079934751.1 or WP_079934975.1 or WP_122984208.1.
- ATP + H2O → ADP + H+ + phosphate in the system. nickel ABC transporter, encoded by WP_079935319.1.
- →. export of Cu+, encoded by WP_008784023.1 or LY264_RS17885 or WP_071445815.1 or WP_079934820.1.
- ⇌. transport of N-acetyl-beta-D-glucosamine(anhydrous)-N-acetylmuramate, encoded by WP_048214791.1.
- ATP + H2O → ADP + H+ + phosphate in the system. Cu+ exporting P-type ATPase, encoded by copA.
- ⇌. L-phenylalanine:H+ symporter;phenylalanine:H+ symporter PheP, encoded by thrP or WP_003829493.1 or ansP or WP_008783922.1 or WP_095533142.1.
- ATP + H2O → ADP + H+ + phosphate in the system. methionine transport, encoded by LY264_RS19845 or WP_003023420.1 or LY264_RS13820 or WP_003829145.1 or LY264_RS18160 or WP_003839037.1 or WP_008786507.1 or WP_032942581.1 or WP_032943213.1 or LY264_RS13825 or metN or WP_079934834.1.
- 7,8-dihydroneopterin ⇌ 7,8-dihydromonapterin in the system. dihydroneopterin epimerase;7,8-dihydroneopterin epimerase (EC 5.1.99.8), encoded by folB. PMID 15107504.
- ATP + H2O → ADP + H+ + phosphate in the system. cefoperazone ABC exporter (EC 7.6.2.2), encoded by LY264_RS20195 or LY264_RS16675 or LY264_RS16670 or LY264_RS16680 or WP_032945289.1.
- ⇌. nalidixate:H+ antiport, encoded by WP_008784712.1 or WP_079934004.1.
- ⇌. transport of 2-acyl-1-lysophosphatidylethanolamine, encoded by WP_008785713.1.
- →. transport of cob(I)alamin, encoded by WP_003024507.1 or WP_003833357.1 or exbD or WP_079935052.1.
- ⇌. transport of 2-oxoglutarate, encoded by WP_008785510.1 or WP_079934611.1.
- ⇌. Na+:H+ antiporter;Na+ : H+ antiporter, encoded by nhaA or WP_079934428.1.
- ⇌. transport of 2-dehydro-3-deoxy-D-gluconate, encoded by WP_008786218.1 or kdgT or WP_079935045.1.
- ⇌. fumarate transporter;transport of fumarate, encoded by dctA or WP_071692414.1 or WP_079934599.1.
- →. transport of poly-beta-1,6-N-acetyl-D-glucosamine, encoded by WP_003033859.1.
- ⇌. transport of arabinose, encoded by WP_079934275.1.
- ATP + H2O → ADP + H+ + phosphate in the system. L-methionine S-oxide transport, encoded by LY264_RS19845 or WP_003023420.1 or LY264_RS13820 or WP_003829145.1 or LY264_RS18160 or WP_003839037.1 or WP_008786507.1 or WP_032942581.1 or WP_032943213.1 or LY264_RS13825 or metN or WP_079934834.1.
- ⇌. sulfadiazine:H+ antiporter, encoded by LY264_RS13610.
- →. outer membrane (deoxy)nucleoside channel, encoded by LY264_RS18640 or WP_008784309.1.
- ATP + H2O → ADP + H+ + phosphate in the system. transport of beta-D-galactose, encoded by mglC or WP_003027396.1 or mglB or LY264_RS22575.
- →. D-glucarate transporter, encoded by WP_008784815.1 or garP or WP_032944659.1 or gudP.
- ⇌. D-fructuronate transporter, encoded by WP_003033260.1.
- ⇌. L-arabinose exporter, encoded by LY264_RS19795 or LY264_RS13465 or WP_032943422.1.
- →. nalidixate efflux pump, encoded by emrB or WP_003825968.1 or WP_003834276.1 or mdtD or WP_095533102.1.
- ⇌. tetraphenylphosphonium:Na+ antiport, encoded by mdtK.
- ATP + H2O → ADP + H+ + phosphate in the system. D-cystine ABC transporter, encoded by hisP or tcyJ or tcyL or tcyN or WP_008784819.1 or WP_008784820.1 or WP_079933952.1 or WP_079933953.1 or WP_079934966.1.
- →. long-chain fatty acid outer membrane porin bacteriophage T2 binding, encoded by fadL.
- ⇌. L-homoserine lactone:H+ antiport, encoded by rhtB.
- salicin + Hpr-pi-phospho-L-histidines → salicin 6-phosphate + -His- in the system. transport and phosphorylation of salicin;transport of salicin (EC 2.7.1.199), encoded by ascF.
- ATP + H2O → ADP + H+ + phosphate in the system. homocystine ABC transporter, encoded by hisP or tcyJ or tcyL or tcyN or WP_008784819.1 or WP_008784820.1 or WP_079933952.1 or WP_079933953.1 or WP_079934966.1.
- ⇌. branched chain amino acid transporter BrnQ, encoded by WP_003021501.1.
- →. L-amino acid exporter, encoded by WP_016150624.1.
- ⇌. transport of thymidine, encoded by nupC.
- ATP + H2O → ADP + H+ + phosphate in the system. djenkolate ABC transporter, encoded by hisP or tcyJ or tcyL or tcyN or WP_008784819.1 or WP_008784820.1 or WP_079933952.1 or WP_079933953.1 or WP_079934966.1.
- ⇌. transport of glycine betaine, encoded by ompD or LY264_RS07955 or WP_060683647.1 or WP_079934097.1 or WP_079934924.1.
- ATP + H2O → ADP + H+ + phosphate in the system. transport of glycerol-3-phosphate, encoded by WP_003023450.1 or ugpB or WP_003837841.1 or WP_008785894.1 or WP_008786359.1 or WP_079934944.1 or WP_079934945.1.
- ATP + H2O → ADP + H+ + phosphate in the system. Zn2+-exporting ATPase, encoded by WP_079934307.1.
- ⇌. 4-hydroxybenzoate:H+ antiport, encoded by aaeA or WP_071444711.1 or WP_095533092.1.
- ⇌. citrate:succinate antiporter, encoded by WP_003022114.1 or WP_079934643.1.
- ⇌. tryptophan:H+ symporter;L-tryptophan:H+ symporter;tryptophan:H+ symporter TnaB, encoded by mtr or WP_003829493.1 or ansP or WP_032942280.1 or WP_079934726.1.
- ATP + H2O → ADP + H+ + phosphate in the system. transport of a quarternary amine, encoded by WP_003825976.1 or proV or WP_079934232.1.
- →. M-antigen undecaprenyl disphosphate flippase, encoded by WP_079934506.1.
- →. gentamicin efflux pump, encoded by WP_003831044.1 or WP_079935150.1 or WP_095533102.1.
- 6-dehydro-SCB3 + NADPH + H+ → SCB3 + NADP+ in the system. (4R)-4-(hydroxymethyl)-3-(6-methyloctanoyl)oxolan-2-one 6-reductase (6R-forming), encoded by WP_048215587.1 or WP_079934321.1.
- 6-dehydro-SCB2 + NADPH + H+ → SCB2 + NADP+ in the system. (4R)-4-(hydroxymethyl)-3-octanoyloxolan-2-one 6-reductase (6R-forming), encoded by WP_048215587.1 or WP_079934321.1.
- ⇌. ethidium:2H+ antiport, encoded by LY264_RS13610.
- ATP + H2O → ADP + H+ + phosphate in the system. putrescine ABC exporter, encoded by sapB or sapD or sapF or WP_003833291.1.
- 2-isocapryloyl-3R-hydroxymethyl-gamma-butyrolactone + NADPH + H+ → SCB1 + NADP+ in the system. (4R)-4-(hydroxymethyl)-3-(6-methylheptanoyl)oxolan-2-one 6-reductase (6R-forming), encoded by WP_048215587.1 or WP_079934321.1.
- ⇌. xanthosine:H+ symporter XapB, encoded by WP_079934813.1 or WP_079935168.1.
- ⇌. L-cystine:H+ symporter, encoded by WP_006684833.1.
- ⇌. melibionate:H+ symporter, encoded by WP_003833490.1 or WP_079934337.1 or WP_079934359.1 or WP_079934407.1 or WP_079935049.1 or WP_079935118.1.
- →. ferric dihyroxybenzoylserine outer membrane transporter, encoded by WP_079934465.1 or WP_079934542.1 or WP_079935316.1.
- →. Cu2+ transporter, encoded by zupT.
- Menaquinones + NADH + H+ → MQH2 + NAD+ in the system. NADH:menaquinone oxidoreductase, encoded by WP_079934864.1.
- ⇌. sn-glycerol 3-phosphate:phosphate antiporter, encoded by WP_003830933.1 or WP_003834854.1 or WP_048215877.1 or WP_048237040.1 or WP_079934541.1.
- →. flavin mononucleotide (FMN) export, encoded by LY264_RS15290.
- ⇌. D-galacturonate transporter, encoded by WP_003828557.1.
- 4-phospho-D-threonate + NAD+ → CO2 + glycerone phosphate + NADH in the system. 4-phospho-D-tetronate 3-dehydrogenase (EC 1.1.1.408), encoded by WP_079934988.1.
- ⇌. transport of deoxyinosine, encoded by nupC.
- ⇌. transport of cytidine, encoded by nupC.
- ATP + H2O → ADP + H+ + phosphate in the system. maltotetraose ABC transporter (EC 7.5.2.1), encoded by malG or malE or malF or WP_048235520.1 or WP_079935023.1.
- →. nicotinamide riboside transporter, encoded by WP_008784161.1.
- ATP + H2O → ADP + H+ + phosphate in the system. transport of ferric dicitrate, encoded by WP_079934750.1 or WP_079934880.1 or WP_079934881.1 or WP_079934882.1 or WP_079934883.1.
- ⇌. leucine exporter;L-leucine:H+ antiport, encoded by yjeH or WP_048216323.1.
- ⇌. transport of beta-alanine, encoded by WP_008786019.1. PMID 4574696, 1097389.
- ⇌. transport of GlcNAc-1,6-anhMurNAc-L-Ala-gamma-D-Glu-DAP-D-Ala, encoded by WP_048214791.1.
- ATP + H2O → ADP + H+ + phosphate in the system. ABC complex for formation and release of holoCcmE, encoded by LY264_RS08045 or WP_003834619.1 or WP_008785298.1 or WP_020996676.1 or ccmB.
- ⇌. putrescine:H+ symporter;putrescine:H+ symporter PlaP;putrescine:H+ symporter PuuP, encoded by WP_003834188.1 or WP_048236023.1.
- →. enterobactin efflux pump, encoded by WP_003831044.1 or acrB or WP_095533102.1.
- ⇌. chloramphenicol:H+ antiporter, encoded by WP_032945462.1.
- ⇌. K+ transporter Kup;K+ transporter TrkH;K+ transporter TrkG, encoded by trkH or kup or WP_048236773.1.
- ⇌. L-valine:H+ antiport, encoded by yjeH.
- trans-4-hydroxy-L-proline → (S)-1-pyrroline-5-carboxylate + H+ + H2O in the system. trans-4-hydroxy-L-proline dehydratase (EC 4.2.1.172), encoded by WP_079934653.1.
- Hpr-pi-phospho-L-histidines + N-Acetylmuramate → N-acetyl-D-muramate 6-phosphate + -His- in the system. N-acetylmuramic acid PTS permease (EC 2.7.1.192), encoded by crr or LY264_RS06525.
- →. oxalate:formate antiporter, encoded by LY264_RS00970.
- Hpr-pi-phospho-L-histidines + alpha,alpha-trehalose → -His- + alpha,alpha-trehalose 6-phosphate in the system. trehalose PTS permease (EC 2.7.1.201), encoded by crr or WP_079934458.1.
- →. Co2+ transporter, encoded by corA or zupT.
- ⇌. transport of orotate, encoded by dctA.
- →. hypoxanthine transport, encoded by ghxP.
- ⇌. malate:succinate antiporter;succinate:malate antiporter, encoded by dcuB or dcuA or LY264_RS08515.
- ⇌. diffusion of glycine, encoded by pduF or WP_003825195.1.
- ⇌. methyl-alpha-D-galactpyranoside transport, encoded by WP_079934337.1 or WP_079934359.1 or WP_079934407.1 or WP_079935049.1.
- ⇌. fructose-6-phosphate:phosphate antiporter, encoded by WP_008786520.1.
- ATP + H2O → ADP + H+ + phosphate in the system. selenate ABC transporter;selenate  ABC transporter, encoded by cysT or WP_003038064.1 or cysP or WP_008787024.1 or WP_060683459.1 or WP_079934837.1 or WP_079934955.1.
- ATP + H2O → ADP + H+ + phosphate in the system. thiosulfate ABC transporter, encoded by cysT or WP_003038064.1 or cysP or WP_008787024.1 or WP_060683459.1 or WP_079934837.1 or WP_079934955.1.
- ATP + H2O → ADP + H+ + phosphate in the system. transport of proline, encoded by WP_003825976.1 or proV or WP_079934232.1.
- DNA-With-GO + H2O → 7,8-dihydro-8-oxoguanine + DNA with removed adenine mismatch leaving an AP site in the system. 7,8-dihydro-8-oxoguanine DNA glycosylase (EC 3.2.2.23), encoded by WP_079934351.1.
- ⇌. transport of a tripeptide, encoded by dtpA or WP_048215357.1 or LY264_RS06795.
- ⇌. transporrt of a glucuronide, encoded by LY264_RS23865 or WP_079934802.1 or WP_079934993.1 or WP_079935062.1 or WP_079935083.1.
- ⇌. transport of D-alanine, encoded by WP_008786019.1.
- →. acriflavine efflux pump;acriflavin efflux pump, encoded by WP_003831044.1 or acrB or WP_008785974.1 or WP_048215435.1 or WP_095533102.1.
- ⇌. ethidium:H+ antiporter, encoded by LY264_RS16425.
- ATP + H2O → ADP + H+ + phosphate in the system. ferrichrome ABC transporter, encoded by WP_003825870.1 or WP_008784582.1 or WP_048235959.1 or WP_079934978.1 or WP_079934979.1 or WP_095533150.1.
- →. cysteine exporter;export of L-cysteine, encoded by WP_032943417.1 or WP_079935361.1.
- ⇌. N-acetylneuraminate:H+ symporter, encoded by WP_048215451.1.
- ⇌. transport of D-galactose, encoded by WP_079934156.1.
- ATP + H2O → ADP + H+ + phosphate in the system. calmodulin-stimulated calcium-ATPase;plastid envelope ATPase;calcium-transporting ATPase;plasma membrane calcium-transporting ATPase;plasma membrane Ca2+-ATPase, encoded by mgtA.
- D-Mannose + Hpr-pi-phospho-L-histidines → D-mannose-6-phosphate + -His- in the system. D-mannose PTS permease (EC 2.7.1.191), encoded by LY264_RS11040 or WP_003031641.1 or manX or LY264_RS11035 or WP_048236368.1 or WP_079935015.1.
- →. transport of nitrite;nitrite transporter NirC, encoded by LY264_RS11550 or nirC.
- ⇌. transport of tellurite, encoded by actP. PMID 19368559.
- ⇌. proline:Na+ symporter, encoded by WP_008784326.1.
- ⇌. glycolate transporter, encoded by WP_003827332.1 or WP_079934441.1.
- ⇌. L-glyceraldehyde-3-phosphate:phosphate antiporter, encoded by WP_008786520.1.
- ⇌. (R)-lactate transporter, encoded by WP_003827332.1 or WP_079934441.1.
- ⇌. F- channel, encoded by crcB.
- ATP + H2O → ADP + H+ + phosphate in the system. transport of an aliphatic sulfonate, encoded by ssuC or WP_048235698.1 or WP_079934921.1.
- ⇌. autoinducer 2 exporter, encoded by WP_003832866.1 or WP_079934309.1.
- ⇌. arsenite:H+ antiporter, encoded by WP_079935439.1. PMID 14970228.
- ⇌. high-affinity gluconate transporter;D-gluconate transporter;D-gluconate transprter, encoded by gntT or WP_003033260.1 or WP_003827107.1 or gntU.
- ⇌. melibiose:H+ symporter;melibiose:H+/Na+/Li+ symporter, encoded by WP_003833490.1 or WP_079934337.1 or WP_079934359.1 or WP_079934407.1 or WP_079935049.1 or WP_079935118.1.
- ⇌. 4-aminobutyrate:H+ symporter, encoded by WP_032944690.1.
- →. sulfadiazine efflux pump, encoded by WP_079934422.1 or WP_079934532.1.
- (2R,3S)-3-isopropylmalate + NAD+ → 4-methyl-2-oxopentanoate + CO2 + NADH in the system. beta-isopropylmalate dehydrogenase;3-isopropylmalate dehydrogenase (decarboxylating) (EC 1.1.1.85), encoded by leuB or WP_079934746.1.
- ⇌. pyruvate:H+ symporter, encoded by WP_003830033.1 or cstA.
- ⇌. arginine:agmatine antiport, encoded by adiC or WP_079934001.1.
- CDP-glycerol + 2 H2O → cytidine + sn-glycerol 3-phosphate + 2 H+ + phosphate in the system. CDP-glycerol hydrolase, encoded by WP_079934840.1.
- →. Mn2+ transporter, encoded by zupT.
- ⇌. Na+:H+ antiporter, encoded by nhaB.
- ATP + H2O → ADP + H+ + phosphate in the system. transport of a glycerophosphodiester, encoded by WP_003023450.1 or ugpB or WP_003837841.1 or WP_008785894.1 or WP_008786359.1 or WP_079934944.1 or WP_079934945.1.
- ⇌. phosphate:H+ symporter, encoded by pitA.
- ⇌. Sodium independent arginine transport;L-arginine exporter;sodium independent arginine plasma membrane transport, encoded by argO.
- ⇌. L-carnitine:gamma-butyrobetaine antiporter, encoded by WP_008785019.1 or WP_079934400.1.
- ⇌. L-alanine exporter, encoded by alaE.
- ATP + H2O → ADP + H+ + phosphate in the system. L-arginine transporter (EC 7.4.2.1), encoded by artP or artI or artQ or WP_003027308.1 or LY264_RS07575 or hisJ or artM or WP_006683634.1.
- ATP + H2O → ADP + H+ + phosphate in the system. transport of molybdate;molybdate ABC transporter, encoded by cysT or WP_003038064.1 or WP_003831470.1 or cysP or modB or WP_008787024.1 or WP_048235822.1 or WP_060683459.1 or WP_079934837.1 or WP_079934955.1.
- →. biotin transporter, encoded by WP_079935193.1. PMID 17301237.
- ⇌. sugar exporter SetB;sugar exporter SetA, encoded by LY264_RS20505 or setB.
- ⇌. fosmidomycin efflux pump, encoded by fsr.
- 2 hydrogen peroxide + 4 Mn2+ + oxygen + 2 H2O → 4 MnIVO2 + 8 H+ in the system. manganese peroxidase;manganese-oxidizing peroxidase, encoded by WP_079934039.1.
- →. CCCP efflux pump, encoded by emrB or WP_003825968.1 or WP_003834276.1 or mdtD or WP_095533102.1.
- ⇌. deoxycholate:Na+ antiport, encoded by mdtK.
- L-ascorbate + Hpr-pi-phospho-L-histidines → -His- + L-ascorbate 6-phosphate in the system. transport and phosphorylation of L-ascorbate (EC 2.7.1.194), encoded by ulaB or ulaA or WP_006686330.1.
- ATP + H2O → ADP + H+ + phosphate in the system. diaminopimelate ABC transporter, encoded by hisP or tcyJ or tcyL or tcyN or WP_008784819.1 or WP_008784820.1 or WP_079933952.1 or WP_079933953.1 or WP_079934966.1.
- →. flavin adenine dinucleotide (FAD) export, encoded by LY264_RS15290.
- Chitobiose + Hpr-pi-phospho-L-histidines → N,N'-diacetylchitobiose 6'-phosphate + -His- in the system. transport and phosphorylation of chitobiose (EC 2.7.1.196), encoded by WP_003829998.1 or chbB or WP_003832549.1 or WP_006684840.1 or WP_008786512.1.
- ⇌. (S)-2-hydroxybutanoate transporter, encoded by WP_003827332.1 or WP_079934441.1.
- ⇌. branched chain amino acid transporter BrnQ, encoded by WP_003021501.1.
- ⇌. arsenate:H+ symporter, encoded by pitA.
- 4-(beta-D-ribofuranosyl)aminobenzene-5'-phosphate + (7,8-dihydropterin-6-yl)methyl diphosphate → 7,8-dihydropterin-6-ylmethyl-4-(beta-D-ribofuranosyl)aminobenzene 5'-phosphate + diphosphate in the system. dihydropteroate synthase (EC 2.5.1.105), encoded by WP_032942603.1.
- ATP + H2O → ADP + H+ + phosphate in the system. transport of alpha-D-galactofuranose, encoded by WP_003025728.1 or ytfT or ytfR or WP_079934464.1 or WP_079935291.1.
- ATP + H2O → ADP + H+ + phosphate in the system. transport of L-leucine;L-leucine transport (EC 7.4.2.2), encoded by livK or livH or livG or WP_003827581.1 or WP_048215381.1 or WP_079934015.1 or WP_079934016.1 or WP_079934017.1 or WP_079934639.1 or WP_139153507.1.
- ATP + H2O → ADP + H+ + phosphate in the system. transport of L-isoleucine (EC 7.4.2.2), encoded by livH or livG or WP_003827581.1 or WP_048215381.1 or WP_079934015.1 or WP_079934016.1 or WP_079934017.1 or WP_079934639.1 or WP_139153507.1.
- →. Transport of partially N-deacetylated poly-beta-1,6-N-acetyl-D-glucosamine, encoded by WP_057067439.1.
- →. 2,3-diketo-L-gulonate:Na+ symporter, encoded by LY264_RS21730 or WP_079934457.1.
- ATP + H2O → ADP + H+ + phosphate in the system. methionine transport, encoded by LY264_RS19845 or WP_003023420.1 or LY264_RS13820 or WP_003829145.1 or LY264_RS18160 or WP_003839037.1 or WP_008786507.1 or WP_032942581.1 or WP_032943213.1 or LY264_RS13825 or metN or WP_079934834.1.
- ⇌. L-tyrosine:H+ symporter, encoded by WP_003829493.1 or ansP.
- ⇌. Zn2+:H+ symport, encoded by zntB.
- ⇌. glucose-6-phosphate:phosphate antiporter, encoded by WP_008786520.1.
- ⇌. homocystine:H+ symporter, encoded by WP_006684833.1.
- ⇌. shikimate:H+ symporter, encoded by LY264_RS01065 or WP_008784734.1 or WP_079934886.1.
- →. Transport of maltose, encoded by WP_048215133.1.
- ⇌. Mn2+:H+ symporter, encoded by WP_079935169.1.
- 2 2,6-dimethoxyphenol + oxygen ⇌ 3,3',5,5'-tetramethoxydiphenoquinone + 2 H2O in the system. 2,6-dimethoxyphenol:oxygen oxidoreductase, encoded by ftsP or WP_079934987.1.
- ⇌. water channel AqpZ, encoded by aqpZ.
- ⇌. transport of deoxyuridine, encoded by nupC.
- ⇌. transport of deoxyadenosine, encoded by nupC.
- ATP + H2O → ADP + H+ + phosphate in the system. transport of methyl-beta-D-galactoside, encoded by mglC or WP_003027396.1 or mglB or LY264_RS22575.
- →. propionate transporter, encoded by WP_008784326.1.
- →. S-methyl-L-methionine transporter, encoded by WP_001373486.1.
- ATP + H2O → ADP + H+ + phosphate in the system. thiamin(e) ABC transporter, encoded by WP_008786184.1 or WP_032942352.1 or WP_079935005.1.
- ATP + H2O → ADP + H+ + phosphate in the system. transport of L-glutamine (EC 7.4.2.1), encoded by glnP or WP_003035251.1 or glnQ.
- ⇌. transport of L-alanine, encoded by WP_008786019.1. PMID 15221223.
- ⇌. galactonate:H+ symporter, encoded by LY264_RS21150.
- →. TatABCE protein export complex, encoded by tatA or tatE or tatC or WP_008787098.1.
- ⇌. L-serine:H+ symporter;serine:H+ symporter SdaC, encoded by LY264_RS04670 or tdcC or LY264_RS03010 or WP_079934176.1.
- ⇌. fosfomycin:H+ antiporter, encoded by WP_032942508.1 or WP_079934900.1.
- ⇌. transport of D-xylose, encoded by WP_008786913.1 or WP_048215775.1.
- ATP + H2O → ADP + H+ + phosphate in the system. glycine betaine ABC transporter, encoded by WP_003834466.1 or WP_008785251.1 or WP_048234924.1 or WP_139762112.1.
- →. transport of ferrichrome, encoded by WP_003024507.1 or WP_003833357.1 or exbD or WP_008786254.1 or WP_095533159.1.
- ⇌. N-acetyl-beta-neuraminate:H+ symporter, encoded by WP_048215451.1.
- ATP + H2O → ADP + H+ + phosphate in the system. K+ transporting ATPase, encoded by WP_048235873.1 or WP_060682569.1 or WP_079934615.1.
- Hpr-pi-phospho-L-histidines + D-sorbitol → D-sorbitol 6-phosphate + -His- in the system. transport and phosphorylation of D-sorbitol;transport of D-sorbitol (EC 2.7.1.198), encoded by srlA or WP_008785620.1 or WP_008786455.1 or WP_053069329.1 or WP_079934231.1.
- Alkyl-Hydro-Peroxides + NADH + H+ → Alcohols + NAD+ + H2O in the system. alkyl hydroperoxide reductase, encoded by ahpC or LY264_RS18685 or WP_020996553.1.
- →. Ni2+ transporter, encoded by corA.
- →. chenodeoxycholate efflux pump, encoded by WP_003831044.1 or acrB or WP_095533102.1.
- ⇌. transport of glutamate, encoded by gltS.
- melibionate + H2O → alpha-D-galactopyranose + D-gluconate in the system. alpha-galactosidase, encoded by melA.
- lactulose + H2O → D-Fructose + beta-D-galactopyranose in the system. lactulose galactohydrolase, encoded by WP_079934936.1 or WP_079935119.1.
- D-mannose-6-P + H2O → MANNOSE + phosphate in the system. mannose 6-phosphate phosphatase, encoded by WP_008783904.1.
- 1-(6-sulfo-alpha-D-quinovosyl)glycerol + H2O → 6-sulfo-D-quinovose + glycerol in the system. sulfoquinovosidase (EC 3.2.1.199), encoded by WP_079935082.1.
- SULFOQUINOVOSYLDIACYLGLYCEROL + H2O → 1,2-Diacyl-sn-glycerol + 6-sulfo-D-quinovose in the system. sulfoquinovosidase (EC 3.2.1.199), encoded by WP_079935082.1.
- N(6)-(1-hydroxy-2-oxopropyl)-L-lysine residue + H2O → (R)-lactate + Protein-L-lysine in the system. protein deglycase;L-lysine-N-1-hydroxypropan-2-one deglycase (EC 3.5.1.124), encoded by yajL.
- ATP + CoA + CPD66-39 → AMP + diphosphate + Saturated-Fatty-Acyl-CoA in the system. short chain acyl-CoA synthetase (transporting);fatty acyl-CoA synthetase (transporting) (EC 6.2.1.3), encoded by WP_079933935.1 or WP_122973804.1. PMID 10328825, 12966144, 12034706.
- ⇌. transport of uridine, encoded by nupC.
- pyrazinamide + H2O → ammonium + pyrazine-2-carboxylate in the system. pyrazinamidase (EC 3.5.1.4), encoded by WP_095533091.1.
- ATP + H2O → ADP + H+ + phosphate in the system. transport of lipopolysaccharide, encoded by lptC or lptA or lptB or lptG or lptF or WP_032942688.1 or WP_079934396.1.
- chenodeoxycholate + NADP+ ⇌ 7alpha-hydroxy-3-oxo-5beta-cholanate + NADPH + H+ in the system. chenodeoxycholate 3alpha-dehydrogenase (EC 1.1.1.392), encoded by WP_079934366.1.
- cholate + NADP+ ⇌ 3-dehydrocholate + NADPH + H+ in the system. cholate 3alpha-dehydrogenase (EC 1.1.1.392), encoded by WP_079934366.1. PMID 16299351.
- protocatechuate + H+ → CO2 + catechol in the system. protocatechuate decarboxylase (EC 4.1.1.63), encoded by WP_079934205.1.
- a nascent peptidoglycan (meso-DAP containing) → a mature peptidoglycan strand with 1,6-anhydro-MurNAc terminus + a nascent peptidoglycan (meso-DAP containing) with GlcNAc terminus in the system. endolytic murein transglycosylase (EC 4.2.2.n2), encoded by WP_008784373.1.
- a mature peptidoglycan (meso-diaminopimelate containing) → a mature peptidoglycan strand with GlcNAc terminus + a mature peptidoglycan strand with 1,6-anhydro-MurNAc terminus in the system. peptidoglycan lytic endotransglycosylase (EC 4.2.2.n2), encoded by mltC or WP_016153365.1 or mltD or WP_079934412.1 or WP_122984205.1.
- 1-O-phosphonato-D-glucopyranose + H2O → D-Glucose + phosphate in the system. glucose 1-phosphate phosphatase, encoded by WP_008783904.1.
- NAD+ + L-tartrate ⇌ 2-hydroxy-3-oxosuccinate + NADH + H+ in the system. tartrate dehydrogenase;L-tartrate dehydrogenase (EC 1.1.1.93), encoded by WP_079934746.1.
- 2-phospho-D-glycerate + H2O → (R)-glycerate + phosphate in the system. phosphoglycerate phosphatase (EC 3.1.3.20), encoded by WP_008783904.1.
- phosphoenolpyruvate + H2O → pyruvate + phosphate in the system. phosphoenolpyruvate phosphatase (EC 3.1.3.60), encoded by WP_008783904.1.
- Nomega-phosphocreatine + H2O → creatine + phosphate in the system. creatine phosphate phosphoamidase (EC 3.9.1.1), encoded by WP_008783904.1.
- L-threo-3-phenylserine → benzaldehyde + glycine in the system. phenylserine aldolase (EC 4.1.2.26), encoded by WP_079934522.1.
- Peptidylproline (omega=180) ⇌ Peptidylproline (omega=0) in the system. peptidyl-prolyl cis-trans isomerase;Peptidyl-prolyl cis-trans isomerase B (EC 5.2.1.8), encoded by ppiC or fkpB or tig or ppiB or ppiA or surA or slyD.
- enol-oxaloacetate → oxaloacetate in the system. oxaloacetate keto-enol-isomerase (EC 5.3.2.2), encoded by WP_008784695.1 or WP_057068971.1.
- ATP + Nucleoside-Diphosphates → ADP + Nucleoside-Triphosphates in the system. ribonucleoside-diphosphate kinase;nucleoside diphosphate kinase (EC 2.7.4.6), encoded by ndk.
- Nucleoside-Triphosphates + H2O → Nucleoside-Monophosphates + diphosphate + H+ in the system. nucleoside triphosphate pyrophosphohydrolase (EC 3.6.1.9), encoded by mazG.
- alpha-ribazole 5'-phosphate + H2O → alpha-ribazole + phosphate in the system. alpha-ribazole-5'-P phosphatase;alpha-ribazole-phosphate phosphatase;alpha-ribazole 5'-phosphate phosphatase;alpha-ribazole-5'-phosphate phosphatase (EC 3.1.3.73), encoded by WP_032942684.1.
- adenosylcobinamide-GDP + alpha-ribazole → adenosylcobalamin + GMP + H+ in the system. adenosyl-cobalamin synthase;adenosylcobinamide-GDP:alpha-ribazole ribazoletransferase (EC 2.7.8.26), encoded by WP_079935264.1.
- O-succinyl-L-homoserine + H2O → 2-oxobutanoate + ammonium + H+ + succinate in the system. O-succinylhomoserine lyase, encoded by metB.
- aldehydo-D-mannose ⇌ keto-D-fructose in the system. mannose isomerase (EC 5.3.1.7), encoded by WP_079935080.1.
- 2 H2 + oxygen → 2 H2O in the system. hydrogen:oxygen oxidoreductase (EC 1.12.99.6), encoded by WP_032942453.1 or WP_079935099.1 or WP_095533162.1.
- 1-Acyl-sn-glycero-3-phosphocholines + H2O → Carboxylates + sn-glycero-3-phosphocholine + H+ in the system. lysophospholipase;phospholipase B;Neuropathy Target Esterase (EC 3.1.1.5), encoded by WP_032932667.1.
- 2 syringaldazine + oxygen → 2 tetramethoxy azobismethylene quinine + 2 H2O in the system. polyphenol oxidase, encoded by WP_079935381.1.
- L-tartrate → oxaloacetate + H2O in the system. L(+)-tartrate dehydratase (EC 4.2.1.32), encoded by ttdB or WP_079935212.1.
- L-allo-threonine → acetaldehyde + glycine in the system. L-allo-threonine aldolase (EC 4.1.2.48, 4.1.2.49), encoded by WP_079934522.1.
- Glutamine-synthetase-adenylyl-Tyr + phosphate → ADP + GLYCOGENIN in the system. glutamine synthetase deadenylase (EC 2.7.7.89), encoded by WP_079935210.1.
- ATP + GLYCOGENIN → Glutamine-synthetase-adenylyl-Tyr + diphosphate in the system. glutamine synthetase adenylyltransferase (EC 2.7.7.42), encoded by WP_079935210.1.
- 4 Cu+ + oxygen + 4 H+ → 4 Cu2+ + 2 H2O in the system. cuprous oxidase, encoded by ftsP or WP_079934987.1.
- 2 Cu2+ + NADH → 2 Cu+ + NAD+ + H+ in the system. NADH cupric reductase, encoded by WP_079934864.1.
- ATP + Protein-L-serine-or-L-threonine → ADP + H+ + Protein-Ser-or-Thr-phosphate in the system. serine/threonine protein kinase (EC 2.7.11.21, 2.7.11.22, 2.7.11.13, 2.7.11.1, 2.7.11.17, 2.7.11.12), encoded by WP_003030707.1 or WP_079935085.1.
- Protein-Ser-or-Thr-phosphate + H2O → phosphate + Protein-L-serine-or-L-threonine in the system. phosphoprotein phosphatase;protein-serine/threonine phosphatase (EC 3.1.3.16), encoded by WP_048235214.1.
- L-tyrosine-phosphate residue + H2O → phosphate + Protein-Tyrosines in the system. phosphotyrosine-protein phosphatase;protein-tyrosine phosphatase;protein-tyrosine-phosphatase (EC 3.1.3.48), encoded by wzb or WP_048235214.1.
- ATP + Protein-Tyrosines → ADP + H+ + L-tyrosine-phosphate residue in the system. tyrosine kinase;tyrosine-protein kinase;protein-tyrosine kinase (EC 2.7.10.2, 2.7.12.1, 2.7.10.1), encoded by WP_079934515.1.
- 2-deoxy-D-glucose 6-phosphate + H2O → 2-Deoxy-D-glucose + phosphate in the system. 2-deoxyglucose-6-phosphate phosphatase;2-deoxy-D-glucose 6-phosphate phosphatase (EC 3.1.3.68), encoded by WP_008783904.1 or WP_079933928.1.
- 2-Deoxy-D-glucose + Hpr-pi-phospho-L-histidines → 2-deoxy-D-glucose 6-phosphate + -His- in the system. 2-deoxy-D-glucose PTS permease (EC 2.7.1.199), encoded by LY264_RS11040 or WP_003031641.1 or manX or LY264_RS11035 or WP_048236368.1 or WP_079935015.1.
- GLUM + Hpr-pi-phospho-L-histidines → D-Glucosamine phosphate + -His- in the system. D-glucosamine PTS permease (EC 2.7.1.191), encoded by LY264_RS11040 or WP_003031641.1 or manX or LY264_RS11035 or WP_048235881.1 or WP_048236368.1 or WP_079935015.1.
- D-Glucosamine phosphate + H2O → GLUM + phosphate in the system. glucosamine 6-phosphate phosphatase, encoded by WP_008783904.1.